Beta oxidation of unsaturated fatty acids (n-9) (peroxisomal) in Homo sapiens
Subsystem of blankName (saracardoso/Metabolic_Models), a genome-scale metabolic model of Homo sapiens. It holds 38 reactions and 9 genes.

1. MAR03326, EC 1.3.3.6
   hexacosenoyl-CoA + O2 => H2O2 + trans,cis-2,17-hexacosadienoyl-CoA  (peroxisome)
   Genes: ACOX3 or ACOX1

2. MAR03327, EC 4.2.1.17
   H2O + trans,cis-2,17-hexacosadienoyl-CoA => 3(S)-hydroxy-hexacosenoyl-CoA  (peroxisome)
   Genes: HADHA and EHHADH and ECI1 and ECI2

3. MAR03328, EC 1.1.1.35, 1.1.1.211
   3(S)-hydroxy-hexacosenoyl-CoA + NAD+ => 3-oxo-hexacosenoyl-CoA + H+ + NADH  (peroxisome)
   Genes: ACAA1 and EHHADH and HSD17B4

4. MAR03329, EC 2.3.1.16
   3-oxo-hexacosenoyl-CoA + CoA => (15Z)-tetracosenoyl-CoA + acetyl-CoA  (peroxisome)
   Genes: ACAA1 and MYO5B

5. MAR03330, EC 1.3.3.6
   (15Z)-tetracosenoyl-CoA + O2 => H2O2 + trans,cis-2,15-tetracosadienoyl-CoA  (peroxisome)
   Genes: ACOX3 or ACOX1

6. MAR03331, EC 4.2.1.17
   H2O + trans,cis-2,15-tetracosadienoyl-CoA => 3(S)-hydroxy-cis-15-tetracosaenoyl-CoA  (peroxisome)
   Genes: HADHA and EHHADH and ECI1 and ECI2

7. MAR03332, EC 1.1.1.35, 1.1.1.211
   3(S)-hydroxy-cis-15-tetracosaenoyl-CoA + NAD+ => 3-oxo-cis-15-tetracosaenoyl-CoA + H+ + NADH  (peroxisome)
   Genes: ACAA1 and EHHADH and HSD17B4

8. MAR03333, EC 2.3.1.16
   3-oxo-cis-15-tetracosaenoyl-CoA + CoA => (13Z)-docosenoyl-CoA + acetyl-CoA  (peroxisome)
   Genes: ACAA1 and MYO5B

9. MAR03334, EC 1.3.3.6
   (13Z)-docosenoyl-CoA + O2 => H2O2 + trans,cis-2,13-docosadienoyl-CoA  (peroxisome)
   Genes: ACOX3 or ACOX1

10. MAR03335, EC 4.2.1.17
   H2O + trans,cis-2,13-docosadienoyl-CoA => 3(S)-hydroxy-13-cis-docosenoyl-CoA  (peroxisome)
   Genes: HADHA and EHHADH and ECI1 and ECI2

11. MAR03336, EC 1.1.1.35, 1.1.1.211
   3(S)-hydroxy-13-cis-docosenoyl-CoA + NAD+ => 3-oxo-13cis-docosenoyl-CoA + H+ + NADH  (peroxisome)
   Genes: ACAA1 and EHHADH and HSD17B4

12. MAR03337, EC 2.3.1.16
   3-oxo-13cis-docosenoyl-CoA + CoA => (11Z)-eicosenoyl-CoA + acetyl-CoA  (peroxisome)
   Genes: ACAA1 and MYO5B

13. MAR03338, EC 1.3.3.6
   (11Z)-eicosenoyl-CoA + O2 => H2O2 + trans,cis-2,11-eicosadienoyl-CoA  (peroxisome)
   Genes: ACOX3 or ACOX1

14. MAR03339, EC 4.2.1.17
   H2O + trans,cis-2,11-eicosadienoyl-CoA => 3(S)-hydroxy-11-cis-eicosenoyl-CoA  (peroxisome)
   Genes: HADHA and EHHADH and ECI1 and ECI2

15. MAR03340, EC 1.1.1.35, 1.1.1.211
   3(S)-hydroxy-11-cis-eicosenoyl-CoA + NAD+ => 3-oxo-11-cis-eicosenoyl-CoA + H+ + NADH  (peroxisome)
   Genes: ACAA1 and EHHADH and HSD17B4

16. MAR03341, EC 2.3.1.16
   3-oxo-11-cis-eicosenoyl-CoA + CoA => acetyl-CoA + oleoyl-CoA  (peroxisome)
   Genes: ACAA1 and MYO5B

17. MAR03342, EC 1.3.3.6
   O2 + oleoyl-CoA => H2O2 + trans,cis-octadeca-2,9-dienoyl-CoA  (peroxisome)
   Genes: ACOX3 or ACOX1

18. MAR03343, EC 4.2.1.17
   H2O + trans,cis-octadeca-2,9-dienoyl-CoA => (S)-3-hydroxyoleyleoyl-CoA  (peroxisome)
   Genes: HADHA and EHHADH and ECI1 and ECI2

19. MAR03344, EC 1.1.1.35, 1.1.1.211
   (S)-3-hydroxyoleyleoyl-CoA + NAD+ => 3-oxooleoyl-CoA + H+ + NADH  (peroxisome)
   Genes: ACAA1 and EHHADH and HSD17B4

20. MAR03345, EC 2.3.1.16
   3-oxooleoyl-CoA + CoA => 7-hexadecenoyl-CoA + acetyl-CoA  (peroxisome)
   Genes: ACAA1 and MYO5B

21. MAR03346, EC 1.3.3.6
   7-hexadecenoyl-CoA + O2 => H2O2 + trans,cis-hexadeca-2,7-dienoyl-CoA  (peroxisome)
   Genes: ACOX3 or ACOX1
   Evidence: PMID 1047780, 8973539, 11135616

22. MAR03347, EC 4.2.1.17
   H2O + trans,cis-hexadeca-2,7-dienoyl-CoA => (S)-3-hydroxy-7-hexadecenoyl-CoA  (peroxisome)
   Genes: HADHA and EHHADH and ECI1 and ECI2
   Evidence: PMID 9920399, 10407780, 9568246, 7923814

23. MAR03348, EC 1.1.1.35, 1.1.1.211
   (S)-3-hydroxy-7-hexadecenoyl-CoA + NAD+ => 3-oxo-7-hexadecenoyl-CoA + H+ + NADH  (peroxisome)
   Genes: ACAA1 and EHHADH and HSD17B4
   Evidence: PMID 7923814, 8319713, 11427448, 9920399

24. MAR03349, EC 2.3.1.16
   3-oxo-7-hexadecenoyl-CoA + CoA => 5-tetradecenoyl-CoA + acetyl-CoA  (peroxisome)
   Genes: ACAA1 and MYO5B
   Evidence: PMID 7923814, 9920399, 9568246

25. MAR03350, EC 1.3.3.6
   5-tetradecenoyl-CoA + O2 => H2O2 + trans,cis-myristo-2,5-dienoyl-CoA  (peroxisome)
   Genes: ACOX3 or ACOX1
   Evidence: PMID 1047780, 8973539, 11135616

26. MAR03351, EC 4.2.1.17
   H2O + trans,cis-myristo-2,5-dienoyl-CoA => cis-(3S)-hydroxytetradec-5-enoyl-CoA  (peroxisome)
   Genes: HADHA and EHHADH and ECI1 and ECI2
   Evidence: PMID 9568246, 7923814, 9920399, 10407780

27. MAR03352, EC 1.1.1.35, 1.1.1.211
   cis-(3S)-hydroxytetradec-5-enoyl-CoA + NAD+ => 3-oxomyrist-5-enoyl-CoA + H+ + NADH  (peroxisome)
   Genes: ACAA1 and EHHADH and HSD17B4
   Evidence: PMID 8319713, 11427448, 9920399, 7923814

28. MAR03353, EC 2.3.1.16
   3-oxomyrist-5-enoyl-CoA + CoA => (3Z)-dodecenoyl-CoA + acetyl-CoA  (peroxisome)
   Genes: ACAA1 and MYO5B
   Evidence: PMID 9920399, 9568246, 7923814

29. MAR03355, EC 5.3.3.8
   (2E)-dodecenoyl-CoA <=> (3Z)-dodecenoyl-CoA  (peroxisome)
   Genes: HADHA and EHHADH and ECI1 and ECI2
   Evidence: PMID 8486162

30. MAR03364, EC 1.3.3.6
   O2 + palmitoleoyl-CoA => H2O2 + trans,cis-hexadeca-2,9-dienoyl-CoA  (peroxisome)
   Genes: ACOX3 or ACOX1
   Evidence: PMID 1047780, 8973539, 11135616 Closed in the default model.

31. MAR03365, EC 4.2.1.17
   H2O + trans,cis-hexadeca-2,9-dienoyl-CoA => (S)-3-hydroxypalmitoleoyl-CoA  (peroxisome)
   Genes: HADHA and EHHADH and ECI1 and ECI2
   Evidence: PMID 9920399, 10407780, 9568246, 7923814

32. MAR03367, EC 1.1.1.35, 1.1.1.211
   (S)-3-hydroxypalmitoleoyl-CoA + NAD+ => 3-oxopalmitoleoyl-CoA + H+ + NADH  (peroxisome)
   Genes: ACAA1 and EHHADH and HSD17B4
   Evidence: PMID 7923814, 8319713, 11427448, 9920399

33. MAR03368, EC 2.3.1.16
   3-oxopalmitoleoyl-CoA + CoA => (7Z)-tetradecenoyl-CoA + acetyl-CoA  (peroxisome)
   Genes: ACAA1 and MYO5B
   Evidence: PMID 7923814, 9920399, 9568246

34. MAR03369, EC 1.3.3.6
   (7Z)-tetradecenoyl-CoA + O2 => H2O2 + trans,cis-myristo-2,7-dienoyl-CoA  (peroxisome)
   Genes: ACOX3 or ACOX1
   Evidence: PMID 1047780, 8973539, 11135616

35. MAR03370, EC 4.2.1.17
   H2O + trans,cis-myristo-2,7-dienoyl-CoA => cis-(3S)-hydroxytetradec-7-enoyl-CoA  (peroxisome)
   Genes: HADHA and EHHADH and ECI1 and ECI2
   Evidence: PMID 9568246, 7923814, 9920399, 10407780

36. MAR03372, EC 1.1.1.35, 1.1.1.211
   cis-(3S)-hydroxytetradec-7-enoyl-CoA + NAD+ => 3-oxomyrist-7-enoyl-CoA + H+ + NADH  (peroxisome)
   Genes: ACAA1 and EHHADH and HSD17B4
   Evidence: PMID 8319713, 11427448, 9920399, 7923814

37. MAR03373, EC 2.3.1.16
   3-oxomyrist-7-enoyl-CoA + CoA => (5Z)-dodecenoyl-CoA + acetyl-CoA  (peroxisome)
   Genes: ACAA1 and MYO5B
   Evidence: PMID 9920399, 9568246, 7923814

38. MAR03375, EC 5.3.3.8
   (2E)-dodecenoyl-CoA <=> (5Z)-dodecenoyl-CoA  (peroxisome)
   Genes: HADHA and EHHADH and ECI1 and ECI2

Genes: ACOX3, ACOX1, HADHA, EHHADH, ECI1, ECI2, ACAA1, HSD17B4, MYO5B